A KEGG organism pathway
Organism: Sphingomonas sp. CL5.1 (Prokaryotes > Bacteria > Alphaproteobacteria > Sphingomonas)
Projected from a reference pathway through KEGG orthologs, so not all of it need apply to this organism.

## Reactions
  1-Acyl-sn-glycerol 3-phosphate => Phosphatidate. Phosphatidate + CoA <=> 1-Acyl-sn-glycerol 3-phosphate + Acyl-CoA (R02241, EC 2.3.1.51). Catalysed by 1-acyl-sn-glycerol-3-phosphate acyltransferase: F9288_05340.
  1,2-Diacyl-sn-glycerol => Triacylglycerol. Triacylglycerol + CoA <=> 1,2-Diacyl-sn-glycerol + Acyl-CoA (R02251, EC 2.3.1.20). Catalysed by wax synthase / diacylglycerol O-acyltransferase: F9288_17345.
  Glycerol => sn-Glycerol 3-phosphate. ATP + Glycerol <=> ADP + sn-Glycerol 3-phosphate (R00847, EC 2.7.1.30). Catalysed by glycerol kinase: F9288_16700, glpK (F9288_20305).
  Acyl phosphate + sn-Glycerol 3-phosphate => 1-Acyl-sn-glycerol 3-phosphate. Acyl phosphate + sn-Glycerol 3-phosphate <=> 1-Acyl-sn-glycerol 3-phosphate + Orthophosphate (R12241, EC 2.3.1.275). Catalysed by acyl phosphate:glycerol-3-phosphate acyltransferase: plsY (F9288_18125).
  1,2-Diacyl-sn-glycerol => 1,2-Diacyl-3-alpha-D-glucosyl-sn-glycerol. UDP-glucose + 1,2-Diacyl-sn-glycerol <=> UDP + 1,2-Diacyl-3-alpha-D-glucosyl-sn-glycerol (R10850, EC 2.4.1.337). Catalysed by 1,2-diacylglycerol 3-alpha-glucosyltransferase/glucuronosyltransferase: F9288_00010.
  D-Glyceraldehyde <=> D-Glycerate. D-Glyceraldehyde + NAD+ + H2O <=> D-Glycerate + NADH + H+ (R01752, EC 1.2.1.3). Catalysed by aldehyde dehydrogenase (NAD+): F9288_01115, F9288_03655, F9288_07655, F9288_08010, F9288_11775, F9288_11870, F9288_12140, F9288_13805, F9288_13910.
  Acyl-[acyl-carrier protein] => Acyl phosphate. Acyl-[acyl-carrier protein] + Orthophosphate <=> Acyl phosphate + Acyl-carrier protein (R12240, EC 2.3.1.274). Catalysed by phosphate acyltransferase: plsX (F9288_04720).

Name of this pathway: Glycerolipid metabolism - Sphingomonas sp. CL5.1
KEGG pathway spcl00561
Class: Metabolism > Lipid metabolism
